One subsystem of 796_or_mb1_mdr_rdr_dp_mb2_lib_bz_fix (JorgeAEP/JorgeEspejel_MasterThesis), a genome-scale metabolic model of an organism or community that the file does not name: 7 reactions and 1 gene.
The model file names no subsystems; reactions are grouped by the subsystem or pathway that their identifiers have in BiGG, VMH, KEGG or MetaCyc, so a group may be only a fragment of its pathway.

1. Levulinate CoA ligase
   4 Oxopentanoate + ATP + CoA -> 4 Oxopentanoyl CoA + AMP + Diphosphate  (cytosol)

2. 4 Oxopentanoyl CoA 4 dehydrogenase (NAD)
   4 Oxopentanoyl CoA + H+ + NADH -> 4 Hydroxypentanoyl CoA + NAD+  (cytosol)
   Genes: CPMLCC_04702

3. 4 Hydroxypentanoyl CoA kinase
   4 Hydroxypentanoyl CoA + ATP -> 4 Phosphooxypentanoyl CoA + ADP + H+  (cytosol)

4. 4 (Phosphooxy pentanoyl CoA mutase
   4 Phosphooxypentanoyl CoA -> 3 Pentenoyl CoA + Phosphate  (cytosol)

5. 4 (Phosphooxy pentanoyl CoA mutase
   3 Pentenoyl CoA <-> 2 Pentenoyl CoA  (cytosol)

6. 4 (Phosphooxy pentanoyl CoA mutase
   2 Pentenoyl CoA + H2O -> 3-Hydroxypentoyl-CoA  (cytosol)

7. 4 Oxopentanoyl CoA 4 dehydrogenase (NADP)
   4 Oxopentanoyl CoA + H+ + NADPH -> 4 Hydroxypentanoyl CoA + NADP+  (cytosol)
   Genes: CPMLCC_04702

Subsystem: Alternate Carbon, Levulinate Metabolism